The Consensus Genome-Scale Metabolic Model of Yeast (SchubertP/DeleteriousGenes): Glyoxylate and dicarboxylate metabolism
Organism: Saccharomyces cerevisiae S288C
10 reactions and 6 genes.

1. catalase, EC 1.11.1.6
   2 hydrogen peroxide -> 2 H2O + oxygen  (cytoplasm)
   Genes: CTT1 [YGR088W]
   Evidence: PMID 3536508

2. catalase, EC 1.11.1.6
   2 hydrogen peroxide -> 2 H2O + oxygen  (peroxisome)
   Genes: CTA1 [YDR256C]
   Evidence: PMID 9931255

3. formate dehydrogenase, EC 1.2.1.2
   formate + NAD -> CO2 + NADH  (cytoplasm)
   Genes: FDH1 [YOR388C]

4. isocitrate lyase, EC 4.1.3.1, 4.1.3.30
   isocitrate -> glyoxylate + succinate  (cytoplasm)
   Genes: ICL1 [YER065C]

5. Glycolate:NAD+ oxidoreductase, EC 1.1.1.26
   NAD + glycolate <-> glyoxylate + H+ + NADH  (cytoplasm)
   Genes: GOR1 [YNL274C]

6. 3-oxalomalate glyoxylate-lyase (oxaloacetate-forming), EC 4.1.3.13
   3-oxalomalate(3-) <-> glyoxylate + oxaloacetate  (cytoplasm)

7. seed:rxn00681
   CoA + H+ + 2-hydroxyglutarate <-> glyoxylate + H2O + propionyl-CoA  (cytoplasm)

8. malate/beta-methylmalate synthase, EC 2.3.3.-
   glyoxylate + H2O + propionyl-CoA -> CoA + H+ + (2R,3S)-3-methylmalate  (cytoplasm)

9. 2-phosphoglycolate phosphohydrolase, EC 3.1.3.18
   H2O + 2-phosphoglycolate -> phosphate + glycolate  (cytoplasm)

10. oxalate:CoA ligase (AMP-forming), EC 6.-.-.-
   ATP + CoA + Oxalate <-> AMP + diphosphate + Oxalyl-CoA  (peroxisome)
   Genes: PCS60 [YBR222C]